Fructose and mannose metabolism in Homo sapiens
Subsystem of blankName (saracardoso/Metabolic_Models), a genome-scale metabolic model of Homo sapiens. It holds 17 reactions and 27 genes.

reaction | equation | compartment | EC | gene rule | PMID
MAR00454 | ATP + glyceraldehyde -> ADP + GAP + H+ | cytosol | 2.7.1.28 | - | 12125098 Closed in the default model.
MAR04315 | D-glucitol + NAD+ -> fructose + H+ + NADH | cytosol | 1.1.1.14 | SORD | - Closed in the default model.
MAR04319 | ATP + fructose -> ADP + fructose-6-phosphate + H+ | cytosol | 2.7.1.1 | HKDC1 or HK1 or HK2 or HK3 | 16906315, 7061426, 7150652, 8717435 Closed in the default model.
MAR04297 | ATP + fructose-6-phosphate -> ADP + fructose-2,6-bisphosphate + H+ | cytosol | 2.7.1.105 | PFKFB4 or PFKFB2 or PFKFB1 or PFKFB3 | 7506254, 7688733 Closed in the default model.
MAR04706 | fructose-2,6-bisphosphate + H2O -> fructose-6-phosphate + Pi | cytosol | 3.1.3.46, 3.1.3.11 | TIGAR or DLX4 or PFKFB4 or PFKFB2 or PFKFB1 or PFKFB3 | 11245921, 12379646, 15170386, 15581487, 16316985, 2837207 Closed in the default model.
MAR04383 | fructose-6-phosphate <-> mannose-6-phosphate | cytosol | 5.3.1.8 | MPI | 10571009, 12231825, 15033941, 2085314, 7702210, 8381960
MAR04385 | mannose-6-phosphate -> mannose-1-phosphate | cytosol | 5.4.2.8 | POLR3H or PMM1 or PMM2 | 10593562, 12889654, 15361947
MAR04386 | GDP + H+ + mannose-1-phosphate -> GDP-mannose + Pi | cytosol | 2.7.7.22, 2.7.7.13 | GMPPA or RNF123 or GMPPB or AMIGO3 | 13876695
MAR04399 | GDP-mannose -> GDP-4-dehydro-6-deoxy-D-mannose + H2O | cytosol | 4.2.1.47 | GMDS | 9893952
MAR04400 | GDP-4-dehydro-6-deoxy-D-mannose + H+ + NADH -> GDP-L-fucose + NAD+ | cytosol | 1.1.1.271 | GFUS | 10410995, 2428310, 9603974
MAR04401 | GDP-L-fucose + PPi <-> GTP + H+ + L-fucose-1-phosphate | cytosol | 2.7.7.30 | TNNI3K or FPGT or FPGT-TNNI3K | 5646162, 6251080
MAR04402 | 6-deoxy-L-galactose + ATP <-> ADP + H+ + L-fucose-1-phosphate | cytosol | 2.7.1.52 | FCSK | 12056818, 12413479
MAR08768 | GDP-4-dehydro-6-deoxy-D-mannose + H+ + NADPH -> GDP-L-fucose + NADP+ | cytosol | 1.1.1.271 | GFUS | -
MAR04387 | GTP + H+ + mannose-1-phosphate -> GDP-mannose + PPi | cytosol | 2.7.7.13 | GMPPA or GMPPB or AMIGO3 | 10025667, 8549746, 9451026
MAR04316 | D-glucitol + NADP+ -> glucose + H+ + NADPH | cytosol | 1.1.1.21 | AKR1B1 or AKR1B10 | - Closed in the default model.
Aldehyde Reductase | D-glucitol + NAD+ <-> glucose + H+ + NADH | cytosol | 1.1.1.21 | - | 9537432
MAR04490 | ATP + mannose -> ADP + H+ + mannose-6-phosphate | cytosol | 2.7.1.1 | HKDC1 or HK1 or HK2 or HK3 | 16906315, 7061426, 7150652, 8717435 Closed in the default model.